One subsystem of AGORA2 Streptococcus pneumoniae GA04375, a genome-scale metabolic model of Streptococcus pneumoniae GA04375, version 2.01: 4 reactions and 4 genes.

1. Hydroxymethylglutaryl CoA synthase, EC 2.3.3.10
   Coenzyme A + proton + Hydroxymethylglutaryl-CoA ⇌ Acetoacetyl-CoA + Acetyl-CoA + Water  (cytosol)
   Genes: SPAR5_RS10875
   MetaNetX MNXR100660

2. Isopentenyl-Diphosphate D-Isomerase, EC 5.3.3.2
   Isopentenyl diphosphate ⇌ Dimethylallyl diphosphate  (cytosol)
   Genes: SPAR5_RS05035
   Rhea 23287; KEGG R01123; MetaNetX MNXR100796

3. Mevalonate Kinase (ATP) Cytosol
   ATP + (R)-mevalonate → (R)-5-phosphonatomevalonate(3-) + ADP + proton  (cytosol)
   Genes: SPAR5_RS05020
   MetaNetX MNXR3507

4. Phosphomevalonate Kinase, Cytosol
   (R)-5-phosphonatomevalonate(3-) + ATP → (R)-5-Diphosphomevalonate + ADP  (cytosol)
   Genes: SPAR5_RS05030
   MetaNetX MNXR69766

Genes: SPAR5_RS10875, SPAR5_RS05035, SPAR5_RS05020, SPAR5_RS05030

Subsystem: Squalene and cholesterol synthesis